A KEGG organism pathway
Organism: Mycobacterium avium subsp. paratuberculosis K-10 (Prokaryotes > Bacteria > Actinomycetota > Mycobacterium)
Derived from the reference map by orthology, which does not show that the pathway is active here.

## Reactions
L-Tyrosine <=> 3-(4-Hydroxyphenyl)pyruvate. L-Tyrosine + 2-Oxoglutarate <=> 3-(4-Hydroxyphenyl)pyruvate + L-Glutamate (R00734, EC 2.6.1.9). Catalysed by histidinol-phosphate aminotransferase: hisC2 (MAP_0252c), hisC (MAP_1294), cobC (MAP_1983c), MAP_4211.
Prephenate => 3-(4-Hydroxyphenyl)pyruvate. Prephenate + NAD+ <=> 3-(4-Hydroxyphenyl)pyruvate + CO2 + NADH + H+ (R01728, EC 1.3.1.12). Catalysed by prephenate dehydrogenase: tyrA (MAP_0277c).

This pathway is Novobiocin biosynthesis - Mycobacterium avium subsp. paratuberculosis K-10.
KEGG pathway mpa00401
Class: Metabolism > Biosynthesis of other secondary metabolites
